Drug metabolism in Escherichia coli 99 1753 (part 1 of 2)
Subsystem of AGORA2 Escherichia coli 99 1753, a genome-scale metabolic model of Escherichia coli 99 1753, version 2.01. It holds 184 reactions and 5 genes.

- 1-hydroxy S-ibuprofen-glucuronide + H2O => 1-hydroxy S-ibuprofen + D-glucuronate + H+ in the cytosol. 1-hydroxy S-ibuprofen beta-glucuronidase, encoded by 1005440.3.2152_56.peg or 1005440.3.2153_56.peg.
- 1-OH-midazolam-glucuronide + H2O => 1-OH-midazolam + D-glucuronate in the cytosol. 1-OH-midazolam-glucuronide beta-glucuronidase, encoded by 1005440.3.2152_56.peg or 1005440.3.2153_56.peg.
- 2-hydroxy-atorvastatin-acyl-glucuronide + H2O => 2-hydroxy-atorvastatin-acid / ortho-hydroxy-atorvastatin acid + D-glucuronate + H+ in the cytosol. 2-hydroxy-atorvastatin-acyl-glucuronide beta-glucuronidase, encoded by 1005440.3.2152_56.peg or 1005440.3.2153_56.peg.
- 2-hydroxy-atorvastatin-lactone-glucuronide + H2O => 2-hydroxy-atorvastatin-lactone / ortho-hydroxy-atorvastatin lactone + D-glucuronate in the cytosol. 2-hydroxy-atorvastatin-lactone-glucuronide beta-glucuronidase, encoded by 1005440.3.2152_56.peg or 1005440.3.2153_56.peg.
- 2-hydroxy S-ibuprofen-glucuronide + H2O => 2-hydroxy-S-ibuprofen + D-glucuronate + H+ in the cytosol. 2-hydroxy-S-ibuprofen beta-glucuronidase, encoded by 1005440.3.2152_56.peg or 1005440.3.2153_56.peg.
- 2-Hydroxy Carbamazepine Glucuronide + H2O => 2-Hydroxycarbamazepine + D-glucuronate in the cytosol. 2-Hydroxy Carbamazepine Glucuronide beta-glucuronidase, encoded by 1005440.3.2152_56.peg or 1005440.3.2153_56.peg.
- 2-Hydroxymetronidazole Glucuronide + H2O => 2-Hydroxymetronidazole + D-glucuronate in the cytosol. 2-Hydroxymetronidazole Glucuronide beta-glucuronidase, encoded by 1005440.3.2152_56.peg or 1005440.3.2153_56.peg.
- 3-hydroxy S-ibuprofen-glucuronide + H2O => 3-hydroxy S-ibuprofen + D-glucuronate + H+ in the cytosol. 3-hydroxy S-ibuprofen beta-glucuronidase, encoded by 1005440.3.2152_56.peg or 1005440.3.2153_56.peg.
- 3-Hydroxy Carbamazepine Glucuronide + H2O => 3-Hydroxycarbamazepine + D-glucuronate in the cytosol. 3-Hydroxy Carbamazepine Glucuronide beta-glucuronidase, encoded by 1005440.3.2152_56.peg or 1005440.3.2153_56.peg.
- 3-Hydroxydesloratadine Glucuronide + H2O => 3-Hydroxydesloratadine + D-glucuronate in the cytosol. 3-Hydroxydesloratadine Glucuronide beta-glucuronidase, encoded by 1005440.3.2152_56.peg or 1005440.3.2153_56.peg.
- 3-Hydroxy N-Desethylamiodarone Glucuronide (3-Hydroxy_MDEA_Glc) (M15) + H2O => 3-Hydroxy N-Desethylamiodarone (3-Hydroxy_MDEA) (M8) + D-glucuronate in the cytosol. 3-Hydroxy N-Desethylamiodarone Glucuronide (3-Hydroxy_MDEA_Glc) (M15) beta-glucuronidase, encoded by 1005440.3.2152_56.peg or 1005440.3.2153_56.peg.
- 3-Hydroxymorphinan O-Glucuronide + H2O => 3-Hydroxymorphinan + D-glucuronate in the cytosol. 3-Hydroxymorphinan O-Glucuronide beta-glucuronidase, encoded by 1005440.3.2152_56.peg or 1005440.3.2153_56.peg.
- 4-Dehydroxytempol 1-O-Glucuronide + H2O => 4-Dehydroxytempol + D-glucuronate + H+ in the cytosol. 4-Dehydroxytempol 1-O-Glucuronide beta-glucuronidase, encoded by 1005440.3.2152_56.peg or 1005440.3.2153_56.peg.
- 4-OH-midazolam-glucuronide + H2O => 4-OH-midazolam + D-glucuronate in the cytosol. 4-OH-midazolam-glucuronide beta-glucuronidase, encoded by 1005440.3.2152_56.peg or 1005440.3.2153_56.peg.
- 4-Hydroxydiclofenac Glucuronide + H2O => 4-Hydroxydiclofenac + D-glucuronate + H+ in the cytosol. 4-Hydroxydiclofenac Glucuronide beta-glucuronidase, encoded by 1005440.3.2152_56.peg or 1005440.3.2153_56.peg.
- 4-Hydroxybenzyl Ketoprofen Glucuronide + H2O => 4-Hydroxybenzyl Ketoprofen + D-glucuronate + H+ in the cytosol. 4-Hydroxybenzyl Ketoprofen Glucuronide beta-glucuronidase, encoded by 1005440.3.2152_56.peg or 1005440.3.2153_56.peg.
- 4-Hydroxy Levamisole Glucuronide + H2O => 4-Hydroxy Levamisole (M1) + D-glucuronate in the cytosol. 4-Hydroxy Levamisole Glucuronide beta-glucuronidase, encoded by 1005440.3.2152_56.peg or 1005440.3.2153_56.peg.
- 4-Hydroxymethamphetamine Glucuronide + H2O => 4-Hydroxymethamphetamine + D-glucuronate + H+ in the cytosol. 4-Hydroxymethamphetamine Glucuronide beta-glucuronidase, encoded by 1005440.3.2152_56.peg or 1005440.3.2153_56.peg.
- 4-Hydroxypropranolol Glucuronide + H2O => 4-Hydroxypropanolol + D-glucuronate in the cytosol. 4-Hydroxypropranolol Glucuronide beta-glucuronidase, encoded by 1005440.3.2152_56.peg or 1005440.3.2153_56.peg.
- 4-Hydroxy Triazolam Glucuronide + H2O => 4-Hydroxytriazolam + D-glucuronate in the cytosol. 4-Hydroxy Triazolam Glucuronide beta-glucuronidase, encoded by 1005440.3.2152_56.peg or 1005440.3.2153_56.peg.
- 4-Hydroxyvoriconazole Glucuronide + H2O => 4-Hydroxyvoriconazole + D-glucuronate + H+ in the cytosol. 4-Hydroxyvoriconazole Glucuronide beta-glucuronidase, encoded by 1005440.3.2152_56.peg or 1005440.3.2153_56.peg.
- 5-hydroxy-fluvastatin-glucuronide + H2O => 5-hydroxy-fluvastatin + D-glucuronate in the cytosol. 5-hydroxy-fluvastatin-glucuronide beta-glucuronidase, encoded by 1005440.3.2152_56.peg or 1005440.3.2153_56.peg.
- 5-Hydroxy-Sulfapyridine-O-Glucuronide + H2O => 5-Hydroxy-Sulfapyridine + D-glucuronate + H+ in the cytosol. 5-Hydroxy-Sulfapyridine-O-Glucuronide beta-glucuronidase, encoded by 1005440.3.2152_56.peg or 1005440.3.2153_56.peg.
- 6-beta-OH-gliclazide-glucuronide + H2O => 6-beta-OH-gliclazide + D-glucuronate in the cytosol. 6-beta-OH-gliclazide-glucuronide beta-glucuronidase, encoded by 1005440.3.2152_56.peg or 1005440.3.2153_56.peg.
- 6-hydroxy-fluvastatin-glucuronide + H2O => 6-hydroxy-fluvastatin + D-glucuronate in the cytosol. 6-hydroxy-fluvastatin-glucuronide beta-glucuronidase, encoded by 1005440.3.2152_56.peg or 1005440.3.2153_56.peg.
- 7-beta-OH-gliclazide-glucuronide + H2O => 7-beta-OH-gliclazide + D-glucuronate in the cytosol. 7-beta-OH-gliclazide beta-glucuronidase, encoded by 1005440.3.2152_56.peg or 1005440.3.2153_56.peg.
- 7-hydroxy-Efavirenz Glucuronide + H2O => 7-hydroxy-Efavirenz + D-glucuronate + H+ in the cytosol. 7-hydroxy-Efavirenz Glucuronide beta-glucuronidase, encoded by 1005440.3.2152_56.peg or 1005440.3.2153_56.peg.
- 8,14-Dihydroxyefavirenz Glucuronide + H2O => 8,14-Dihydroxyefavirenz + D-glucuronate + H+ in the cytosol. 8 14-Dihydroxyefavirenz Glucuronide beta-glucuronidase, encoded by 1005440.3.2152_56.peg or 1005440.3.2153_56.peg.
- 8-hydroxy-Efavirenz Glucuronide + H2O => 8-hydroxy-Efavirenz + D-glucuronate + H+ in the cytosol. 8-hydroxy-Efavirenz Glucuronide beta-glucuronidase, encoded by 1005440.3.2152_56.peg or 1005440.3.2153_56.peg.
- 5-Aminosalicylic Acid (Mesalamine) + Acetyl-CoA => N-Acetyl-5-Aminosalicylic Acid + CoA in the cytosol. 5-aminosalicylic acid acetylation, encoded by 1005440.3.1972_48.peg or 1005440.3.1973_48.peg.
- Acetaminophen glucuronide + H2O => acetaminophen/ paracetamol + D-glucuronate in the cytosol. Acetaminophen glucuronide beta-glucuronidase, encoded by 1005440.3.2152_56.peg or 1005440.3.2153_56.peg.
- Acetaminophen Glucuronide + H2O => acetaminophen/ paracetamol + D-glucuronate in the cytosol. Acetaminophen Glucuronide beta-glucuronidase, encoded by 1005440.3.2152_56.peg or 1005440.3.2153_56.peg.
- Acetyl 4-Aminobenzoylglycine Glucuronide + H2O => Acetyl 4-Aminobenzoylglycine + D-glucuronate in the cytosol. Acetyl 4-Aminobenzoylglycine Glucuronide beta-glucuronidase, encoded by 1005440.3.2152_56.peg or 1005440.3.2153_56.peg.
- O2 [periplasm] + R788 (Fostamatinib) [periplasm] => CO2 [periplasm] + H+ [cytosol] + phosphate [cytosol] + R406 [periplasm]. Glycerone Phosphate Phosphohydrolase (Fostamatinib), periplasmatic, no gene assigned.
- 4-Hydroxyalprazolam Glucuronide + H2O => 4-Hydroxyalprazolam + D-glucuronate in the cytosol. 4-Hydroxyalprazolam Glucuronide beta-glucuronidase, encoded by 1005440.3.2152_56.peg or 1005440.3.2153_56.peg.
- Alpha-Hydroxyalprazolam Glucuronide + H2O => Alpha-Hydroxyalprazolam + D-glucuronate in the cytosol. Alpha-Hydroxyalprazolam Glucuronide beta-glucuronidase, encoded by 1005440.3.2152_56.peg or 1005440.3.2153_56.peg.
- Desmethylalfentanil Glucuronide (AM14 Glucuronide) + H2O => Desmethylalfentanil (AM14) + D-glucuronate + H+ in the cytosol. Desmethylalfentanil Glucuronide (AM14 Glucuronide) beta-glucuronidase, encoded by 1005440.3.2152_56.peg or 1005440.3.2153_56.peg.
- AM1c-glucuronide (cyclosporine) + H2O => AM1c (cyclosporine) + D-glucuronate in the cytosol. AM1c-glucuronide (cyclosporine) beta-glucuronidase, encoded by 1005440.3.2152_56.peg or 1005440.3.2153_56.peg.
- N-(4-Hydroxyphenyl)Propanamide Glucuronide (AM5 Glucuronide) + H2O => N-(4-Hydroxyphenyl)Propanamide (AM5) + D-glucuronate + H+ in the cytosol. N-(4-Hydroxyphenyl)Propanamide Glucuronide (AM5 Glucuronide) beta-glucuronidase, encoded by 1005440.3.2152_56.peg or 1005440.3.2153_56.peg.
- Desmethylnoralfentanil Glucuronide (AM6 Glucuronide) + H2O => Desmethylnoralfentanil (AM6) + D-glucuronate + H+ in the cytosol. Desmethylnoralfentanil Glucuronide (AM6 Glucuronide) beta-glucuronidase, encoded by 1005440.3.2152_56.peg or 1005440.3.2153_56.peg.
- Carboxylamiodarone Glucuronide (M19) + H2O => Carboxylamiodarone (M12) + D-glucuronate + H+ in the cytosol. Carboxylamiodarone Glucuronide (M19) beta-glucuronidase, encoded by 1005440.3.2152_56.peg or 1005440.3.2153_56.peg.
- Amiodarone Glucuronide (M16) + H2O => Amiodarone + D-glucuronate + H+ in the cytosol. Amiodarone Glucuronide (M16) beta-glucuronidase, encoded by 1005440.3.2152_56.peg or 1005440.3.2153_56.peg.
- Amantadine M6 Glucuronide + H2O => Oxidation Product Of M3 M6 + D-glucuronate in the cytosol. Amantadine M6 Glucuronide beta-glucuronidase, encoded by 1005440.3.2152_56.peg or 1005440.3.2153_56.peg.
- 4-Aminobenzoylglycine Glucuronide + H2O => 4-Aminobenzoylglycine + D-glucuronate in the cytosol. 4-Aminobenzoylglycine Glucuronide beta-glucuronidase, encoded by 1005440.3.2152_56.peg or 1005440.3.2153_56.peg.
- atorvastatin-acyl-glucuronide / G2 => atorvastatin-lactone + D-glucuronate in the cytosol. atorvastatin-acyl-glucuronide / G2 beta-glucuronidase, encoded by 1005440.3.2152_56.peg or 1005440.3.2153_56.peg.
- atorvastatin-ether-glucuronide -G1 + 2 H2O => atorvastatin-acid + 2 D-glucuronate in the cytosol. atorvastatin-ether-glucuronide -G1 beta-glucuronidase, encoded by 1005440.3.2152_56.peg or 1005440.3.2153_56.peg.
- atorvastatin-lactone-ether-glucuronide / G3 + H2O => atorvastatin-lactone + D-glucuronate in the cytosol. atorvastatin-lactone-ether-glucuronide / G3 beta-glucuronidase, encoded by 1005440.3.2152_56.peg or 1005440.3.2153_56.peg.
- Bis-(P-Hydroxy-Phenyl)-Pyridyl-2-Methane Glucuronide + H2O => (Bis-(P-Hydroxyphenyl)-Pyridyl-2-Methane + D-glucuronate + H+ in the cytosol. Bis-(P-Hydroxy-Phenyl)-Pyridyl-2-Methane Glucuronide beta-glucuronidase, encoded by 1005440.3.2152_56.peg or 1005440.3.2153_56.peg.
- BILR M10 + H2O => BILR 355 + D-glucuronate + H+ in the cytosol. BILR M10 beta-glucuronidase, encoded by 1005440.3.2152_56.peg or 1005440.3.2153_56.peg.
- BILR M12 + H2O => BILR M7 + D-glucuronate + H+ in the cytosol. BILR M12 beta-glucuronidase, encoded by 1005440.3.2152_56.peg or 1005440.3.2153_56.peg.
- BILR M15 + H2O => BILR M14 + D-glucuronate + H+ in the cytosol. BILR M15 beta-glucuronidase, encoded by 1005440.3.2152_56.peg or 1005440.3.2153_56.peg.
- BILR M16 + H2O => BILR 355 + D-glucuronate + H+ in the cytosol. BILR M16 beta-glucuronidase, encoded by 1005440.3.2152_56.peg or 1005440.3.2153_56.peg.
- Bosentan Glucuronide + H2O => Bosentan + D-glucuronate + H+ in the cytosol. Bosentan Glucuronide beta-glucuronidase, encoded by 1005440.3.2152_56.peg or 1005440.3.2153_56.peg.
- Benzoic Acid Glucuronide + H2O => benzoate + D-glucuronate + H+ in the cytosol. Benzoic Acid Glucuronide beta-glucuronidase, encoded by 1005440.3.2152_56.peg or 1005440.3.2153_56.peg.
- Chloramphenicol [periplasm] + H+ [cytosol] + NADPH [cytosol] <=> H2O [cytosol] + NADP+ [cytosol] + Nitrosochloramphenicol [periplasm]. Chloramphenicol Microbiota nitroreduction, periplasmatic, no gene assigned.
- S-carboxy ibuprofen glucuronide + H2O => S-carboxy ibuprofen + D-glucuronate + H+ in the cytosol. S-carboxy ibuprofen beta-glucuronidase, encoded by 1005440.3.2152_56.peg or 1005440.3.2153_56.peg.
- Carbamazepine Glucuronide + H2O => Carbamazepine + D-glucuronate in the cytosol. Carbamazepine Glucuronide beta-glucuronidase, encoded by 1005440.3.2152_56.peg or 1005440.3.2153_56.peg.
- 4 H+ [cytosol] + 0.5 O2 [cytosol] + Ubiquinol-8 [cytosol] => H2O [cytosol] + 4 H+ [periplasm] + Ubiquinone-8 [cytosol]. Cytochrome Cbb3 oxidase (Ubiquinol), periplasmatic, no gene assigned.
- CD6168 Glucuronide + H2O => CD6168 + D-glucuronate + 2 H+ in the cytosol. CD6168 Glucuronide beta-glucuronidase, encoded by 1005440.3.2152_56.peg or 1005440.3.2153_56.peg.
- Chloramphenicol 3-Glucuronide + H2O => Chloramphenicol + D-glucuronate in the cytosol. Chloramphenicol 3-Glucuronide beta-glucuronidase, encoded by 1005440.3.2152_56.peg or 1005440.3.2153_56.peg.
- Carboxycelecoxib Glucuronide + H2O => Carboxycelecoxib + D-glucuronate + H+ in the cytosol. Carboxycelecoxib Glucuronide beta-glucuronidase, encoded by 1005440.3.2152_56.peg or 1005440.3.2153_56.peg.
- Celecoxib Glucuronide + H2O => Celecoxib + D-glucuronate in the cytosol. Celecoxib Glucuronide beta-glucuronidase, encoded by 1005440.3.2152_56.peg or 1005440.3.2153_56.peg.
- Clopidogrel Acyl-Beta-D-Glucuronide + H2O => Clopidogrel Carboxylic Acid + D-glucuronate in the cytosol. Clopidogrel Acyl-Beta-D-Glucuronide beta-glucuronidase, encoded by 1005440.3.2152_56.peg or 1005440.3.2153_56.peg.
- cerivastatin-M1-glucuronide + H2O => cerivastatin-M1 + D-glucuronate in the cytosol. cerivastatin-M1-glucuronide beta-glucuronidase, encoded by 1005440.3.2152_56.peg or 1005440.3.2153_56.peg.
- cerivastatin-M23-glucuronide + H2O => cerivastatin-M23 + D-glucuronate in the cytosol. cerivastatin-M23-glucuronide beta-glucuronidase, encoded by 1005440.3.2152_56.peg or 1005440.3.2153_56.peg.
- Clonazepam [periplasm] + 3 H+ [cytosol] + 3 NADPH [cytosol] <=> 7-Aminoclonazepam [periplasm] + 2 H2O [cytosol] + 3 NADP+ [cytosol]. Clonazepam Microbiota nitroreduction, periplasmatic, no gene assigned.
- Deaminated Amiodarone Glucuronide (M14) + H2O => Deaminated Amiodarone (M5) + D-glucuronate in the cytosol. Deaminated Amiodarone Glucuronide (M14) beta-glucuronidase, encoded by 1005440.3.2152_56.peg or 1005440.3.2153_56.peg.
- Diclofenac Acyl Glucuronide + H2O => Diclofenac + D-glucuronate + H+ in the cytosol. Diclofenac Acyl Glucuronide beta-glucuronidase, encoded by 1005440.3.2152_56.peg or 1005440.3.2153_56.peg.
- Di-N-Desethylamiodarone Glucuronide Conjugate (DDEA_Glc) + H2O => Di-N-Desethylamiodarone (DDEA) + D-glucuronate in the cytosol. Di-N-Desethylamiodarone Glucuronide Conjugate (DDEA_Glc) beta-glucuronidase, encoded by 1005440.3.2152_56.peg or 1005440.3.2153_56.peg.
- Desmethylastemozole Glucuronide + H2O => Desmethylastemizole + D-glucuronate in the cytosol. Desmethylastemozole Glucuronide beta-glucuronidase, encoded by 1005440.3.2152_56.peg or 1005440.3.2153_56.peg.
- Digoxin 16-Glucuronide + H2O => Digoxin + D-glucuronate + H+ in the cytosol. Digoxin 16-Glucuronide beta-glucuronidase, encoded by 1005440.3.2152_56.peg or 1005440.3.2153_56.peg.
- Deleobuvir Glucuronide + H2O => Deleobuvir + D-glucuronate + 2 H+ in the cytosol. Deleobuvir Glucuronide beta-glucuronidase, encoded by 1005440.3.2152_56.peg or 1005440.3.2153_56.peg.
- Donepezil Metabolite M11 + H2O => 6-O-Desmethyldonepezil + D-glucuronate in the cytosol. Donepezil Metabolite M11 beta-glucuronidase, encoded by 1005440.3.2152_56.peg or 1005440.3.2153_56.peg.
- Donepezil Metabolite M12 + H2O => 5-O-Desmethyl Donepezil + D-glucuronate in the cytosol. Donepezil Metabolite M12 beta-glucuronidase, encoded by 1005440.3.2152_56.peg or 1005440.3.2153_56.peg.
- Donepezil Metabolite M13 + H2O => Donepezil Metabolite M9 + D-glucuronate in the cytosol. Donepezil Metabolite M13 beta-glucuronidase, encoded by 1005440.3.2152_56.peg or 1005440.3.2153_56.peg.
- Donepezil Metabolite M14 + H2O => Donepezil Metabolite M9 + D-glucuronate in the cytosol. Donepezil Metabolite M14 beta-glucuronidase, encoded by 1005440.3.2152_56.peg or 1005440.3.2153_56.peg.
- Etravarine Dihydroxylated Glucuronide + H2O => Etravarine Dihydroxylated (M4, M5, M6) + D-glucuronate + H+ in the cytosol. Etravarine Dihydroxylated Glucuronide beta-glucuronidase, encoded by 1005440.3.2152_56.peg or 1005440.3.2153_56.peg.
- Dihydroxyvoriconazole Glucuronide + H2O => Dihydroxyvoriconazole + D-glucuronate + H+ in the cytosol. Dihydroxyvoriconazole Glucuronide beta-glucuronidase, encoded by 1005440.3.2152_56.peg or 1005440.3.2153_56.peg.
- Dextrorphan O-Glucuronide + H2O => Dextrorphan + D-glucuronate + H+ in the cytosol. Dextrorphan O-Glucuronide beta-glucuronidase, encoded by 1005440.3.2152_56.peg or 1005440.3.2153_56.peg.
- Efavirenz Glucuronide + H2O => Efavirenz + D-glucuronate + H+ in the cytosol. Efavirenz Glucuronide beta-glucuronidase, encoded by 1005440.3.2152_56.peg or 1005440.3.2153_56.peg.
- Eltrombopag Glucuronide (M2) + H2O => Eltrombopag + D-glucuronate + H+ in the cytosol. Eltrombopag Glucuronide (M2) beta-glucuronidase, encoded by 1005440.3.2152_56.peg or 1005440.3.2153_56.peg.
- Eltrombopag M4 (Glucuronide Conjugate) + H2O => D-glucuronate + H+ + Sb_Y (Intermediate Of M4) in the cytosol. Eltrombopag M4 (Glucuronide Conjugate) beta-glucuronidase, encoded by 1005440.3.2152_56.peg or 1005440.3.2153_56.peg.
- 17beta-estradiol 3-glucosiduronic acid + H2O => Estradiol c + D-glucuronate + H+ in the cytosol. Estradiol-17-glucuronide beta-glucuronidase, encoded by 1005440.3.2152_56.peg or 1005440.3.2153_56.peg.
- 16-Glucuronide-estriol + H2O => Estriol c + D-glucuronate + H+ in the cytosol. Estriol-16-glucuronide beta-glucuronidase, encoded by 1005440.3.2152_56.peg or 1005440.3.2153_56.peg.
- estrone 3-glucosiduronic acid + H2O => Estrone cytosol + D-glucuronate + H+ in the cytosol. Estrone-3-glucuronide beta-glucuronidase, encoded by 1005440.3.2152_56.peg or 1005440.3.2153_56.peg.
- Ezetimibe Glucuronide + H2O => Ezetimibe + D-glucuronate in the cytosol. Ezetimibe Glucuronide beta-glucuronidase, encoded by 1005440.3.2152_56.peg or 1005440.3.2153_56.peg.
- 5-Fluorocytosine + H2O + H+ => 5-Fluorouracil + Ammonium in the cytosol. Cytosine Deaminase (5-Fluorocytosine), encoded by 1005440.3.505.peg.
- 5-Fluorocytosine + H2O + H+ => 5-Fluorouracil + Ammonium in the periplasm. Cytosine Deaminase (5-Fluorocytosine), periplasmatic, no gene assigned.
- fluvstatin-glucuronide + H2O => fluvastatin + D-glucuronate in the cytosol. fluvstatin-glucuronide beta-glucuronidase, encoded by 1005440.3.2152_56.peg or 1005440.3.2153_56.peg.
- des-isopropyl-dihydro-fluvastatin-tetranor-glucuronide + H2O => des-isopropyl-dihydro-fluvastatin-tetranor + D-glucuronate in the cytosol. des-isopropyl-dihydro-fluvastatin-tetranor-glucuronide beta-glucuronidase, encoded by 1005440.3.2152_56.peg or 1005440.3.2153_56.peg.
- Galantamine Glucuronide + H2O => D-glucuronate + Galantamine in the cytosol. Galantamine Glucuronide beta-glucuronidase, encoded by 1005440.3.2152_56.peg or 1005440.3.2153_56.peg.
- Gemfibrozil 1-O-Beta-Glucuronide + H2O => D-glucuronate + Gemfibrozil + H+ in the cytosol. Gemfibrozil 1-O-Beta-Glucuronide beta-glucuronidase, encoded by 1005440.3.2152_56.peg or 1005440.3.2153_56.peg.
- M3 Glucuronide + H2O => D-glucuronate + Gemfibrozil M3 (Benzoic Acid Metabolite) + H+ in the cytosol. M3 Glucuronide beta-glucuronidase, encoded by 1005440.3.2152_56.peg or 1005440.3.2153_56.peg.